Inorganic Ion Transport and Metabolism in Bifidobacterium dentium JCM 1195 DSM 20436
Subsystem of EMBL GEMs Bifidobacterium dentium JCM 1195 DSM 20436, a genome-scale metabolic model of Bifidobacterium dentium JCM 1195 DSM 20436. It holds 26 reactions and 9 genes.
The model file names no subsystems; reactions are grouped by the subsystem or pathway that their identifiers have in BiGG, VMH, KEGG or MetaCyc, so a group may be only a fragment of its pathway.

1. Chloride transport out via proton antiport (2:1) (periplasm) (CLt3_2pp)
   H+ [cytosol] + 2 Chloride [periplasm] → 2 Chloride [cytosol] + H+ [periplasm]
   Genes: BBDE_RS00430 [WP_003837987_1] or BBDE_RS10700 [WP_003838437_1]

2. Copper (Cu+2) ABC transporter (periplasm) (CU2abcpp), EC 3.6.3.4
   ATP [cytosol] + Cu2+ [cytosol] + H2O [cytosol] → ADP [cytosol] + H+ [cytosol] + Phosphate [cytosol] + Cu2+ [periplasm]
   Genes: BBDE_RS00280 [WP_003838029_1]

3. Hydrogen sulfide oxidation (H2SO)
   Hydrogen sulfide + 2 O2 → 2 H+ + Sulfate  (cytosol)

4. Potassium transport in via proton symport (periplasm) (Kt2pp)
   H+ [periplasm] + Potassium [periplasm] → H+ [cytosol] + Potassium [cytosol]
   Genes: BBDE_RS09960 [WP_003838396_1]

5. Magnesium (Mg+2) ABC transporter (ubtake, periplasm) (MG2uabcpp), EC 3.6.3.2
   ATP [cytosol] + H2O [cytosol] + Magnesium [periplasm] → ADP [cytosol] + H+ [cytosol] + Magnesium [cytosol] + Phosphate [cytosol]
   Genes: BBDE_RS07150 [WP_012902305_1]

6. Manganese (Mn+2) transport out via proton antiport (periplasm) (MN2t3pp)
   Mn2+ [cytosol] + H+ [periplasm] → H+ [cytosol] + Mn2+ [periplasm]
   Genes: BBDE_RS07495 [WP_033489044_1]

7. Sodium proton antiporter (H:NA is 2) (periplasm) (NAt3_2pp)
   Sodium [cytosol] + 2 H+ [periplasm] → 2 H+ [cytosol] + Sodium [periplasm]
   Genes: nhaA [WP_003840740_1]

8. Ammonia reversible transport (periplasm) (NH4tpp)
   Ammonium [periplasm] ⇌ Ammonium [cytosol]
   Genes: none (spontaneous)

9. O2 transport via diffusion (periplasm) (O2tpp)
   O2 [periplasm] ⇌ O2 [cytosol]
   Genes: none (spontaneous)

10. Phosphate reversible transport via symport (periplasm) (PIt2rpp)
   H+ [periplasm] + Phosphate [periplasm] ⇌ H+ [cytosol] + Phosphate [cytosol]

11. Cadmium (Cd+2) ABC transporter (periplasm) (CD2abcpp), EC 3.6.3.46
   ATP [cytosol] + Cadmium [cytosol] + H2O [cytosol] → ADP [cytosol] + H+ [cytosol] + Phosphate [cytosol] + Cadmium [periplasm]
   Genes: BBDE_RS00280 [WP_003838029_1]

12. Cadmium (+2) transport in via permease (no H+) (CD2tpp)
   Cadmium [periplasm] → Cadmium [cytosol]

13. Cadmium (Cd+2) transport out via proton antiport (periplasm) (CD2t3pp)
   Cadmium [cytosol] + H+ [periplasm] → H+ [cytosol] + Cadmium [periplasm]
   Genes: BBDE_RS07495 [WP_033489044_1]

14. Cobalt (Co+2) ABC transporter (periplasm) (COBALT2abcpp)
   ATP [cytosol] + Co2+ [cytosol] + H2O [cytosol] → ADP [cytosol] + H+ [cytosol] + Phosphate [cytosol] + Co2+ [periplasm]
   Genes: BBDE_RS00280 [WP_003838029_1]

15. Cobalt transport in via permease (no H+) (COBALT2tpp)
   Co2+ [periplasm] → Co2+ [cytosol]

16. Cobalt (Co+2) transport out via proton antiport (periplasm) (COBALT2t3pp)
   Co2+ [cytosol] + H+ [periplasm] → H+ [cytosol] + Co2+ [periplasm]
   Genes: BBDE_RS07495 [WP_033489044_1]

17. Iron (II) transport via ABC system (periplasm) (FE2abcpp)
   ATP [cytosol] + H2O [cytosol] + Fe2+ [periplasm] → ADP [cytosol] + Fe2+ [cytosol] + H+ [cytosol] + Phosphate [cytosol]
   Genes: BBDE_RS05110 [WP_003840304_1]

18. Iron (Fe+2) transport out via proton antiport (periplasm) (FE2t3pp)
   Fe2+ [cytosol] + H+ [periplasm] → H+ [cytosol] + Fe2+ [periplasm]

19. Iron (II) transport in via proton symport (periplasm) (FE2t2pp)
   Fe2+ [periplasm] + H+ [periplasm] → Fe2+ [cytosol] + H+ [cytosol]
   Genes: BBDE_RS09110 [WP_003838807_1]

20. Ferroxidase (FEROpp), EC 1.16.3.1
   4 Fe2+ + 4 H+ + O2 → 4 Fe3+ + 2 H2O  (periplasm)

21. Nickle (Ni+2) ABC transporter (periplasm) (NI2abcpp), EC 3.6.3.24
   ATP [cytosol] + H2O [cytosol] + Nickel [cytosol] → ADP [cytosol] + H+ [cytosol] + Phosphate [cytosol] + Nickel [periplasm]
   Genes: BBDE_RS00280 [WP_003838029_1]

22. Nickel (+2) transport in via permease (no H+) (NI2tpp)
   Nickel [periplasm] → Nickel [cytosol]

23. Nickle (Ni+2) transport out via proton antiport (periplasm) (NI2t3pp)
   Nickel [cytosol] + H+ [periplasm] → H+ [cytosol] + Nickel [periplasm]
   Genes: BBDE_RS07495 [WP_033489044_1]

24. Zinc (Zn+2) ABC transporter, efflux (periplasm) (ZN2abcpp), EC 3.6.3.5
   ATP [cytosol] + H2O [cytosol] + Zinc [cytosol] → ADP [cytosol] + H+ [cytosol] + Phosphate [cytosol] + Zinc [periplasm]
   Genes: BBDE_RS00280 [WP_003838029_1]

25. Zinc transport in via permease (no H+) (ZN2tpp)
   Zinc [periplasm] → Zinc [cytosol]

26. Zinc (Zn+2) transport out via proton antiport (periplasm) (ZN2t3pp)
   Zinc [cytosol] + H+ [periplasm] → H+ [cytosol] + Zinc [periplasm]
   Genes: BBDE_RS07495 [WP_033489044_1]

Genes: BBDE_RS00280, BBDE_RS07495, BBDE_RS00430, BBDE_RS10700, BBDE_RS05110, BBDE_RS09110, BBDE_RS09960, BBDE_RS07150, nhaA